One subsystem of Path2Models BMID000000141854, a genome-scale metabolic model of Bacillus anthracis (strain A0248): 1 reaction and 6 genes.
The model assigns no subsystems; reactions are grouped by the KEGG pathway of their KEGG reaction, so a group may be only a fragment of its pathway. Arrows are two-way because the pipeline did not curate directions.

1. Acetyl-CoA:carbon-dioxide ligase (ADP-forming), EC 6.4.1.2
   H(+) + malonyl-CoA(5-) + ADP + phosphate <=> acetyl-CoA(4-) + ATP + bicarbonate  (intracellular)
   Genes: BAA_2607 or BAA_2608 or BAA_4425 or BAA_4426 or BAA_4856 or BAA_4857

Genes: BAA_2607, BAA_2608, BAA_4425, BAA_4426, BAA_4856, BAA_4857

Subsystem: Aflatoxin biosynthesis